One subsystem of AGORA2 Escherichia coli p0305293 7, a genome-scale metabolic model of Escherichia coli p0305293 7, version 2.01: 28 reactions and 23 genes.

1. 5-dehydro-D-gluconate reductase, EC 1.1.1.69
   5-Dehydro-D-gluconate + H+ + NADPH <-> D-gluconate + NADP+  (cytosol)

2. gluconokinase, EC 2.7.1.12
   ATP + D-gluconate -> 6-Phospho-D-gluconate + ADP + H+  (cytosol)
   Genes: ECP03052937_RS20520

3. 6-phosphogluconate dehydratase, EC 4.2.1.12
   6-Phospho-D-gluconate -> 2-Dehydro-3-deoxy-D-gluconate 6-phosphate + H2O  (cytosol)
   Genes: 1116095.3.2360_2.peg

4. 2-dehydro-3-deoxy-phosphogluconate aldolase, EC 4.1.2.14
   2-Dehydro-3-deoxy-D-gluconate 6-phosphate -> Glyceraldehyde 3-phosphate + Pyruvate  (cytosol)

5. 2-Deoxy-D-ribose-5-phosphate acetaldehyde-lyase, EC 4.1.2.4
   2-deoxy-D-ribose 5-phosphate(2-) <-> Acetaldehyde + Glyceraldehyde 3-phosphate  (cytosol)
   Genes: ECP03052937_RS26250

6. Transaldolase, EC 2.2.1.2
   Glyceraldehyde 3-phosphate + Sedoheptulose 7-phosphate <-> D-Erythrose 4-phosphate + D-Fructose 6-phosphate  (cytosol)
   Genes: 1116095.3.2957_41.peg or 1116095.3.320_41.peg

7. Sedoheptulose 1,7-bisphosphate D-glyceraldehyde-3-phosphate-lyase, EC 4.1.2.13
   Sedoheptulose 1,7-bisphosphate <-> Dihydroxyacetone phosphate + D-Erythrose 4-phosphate  (cytosol)
   Genes: (ECP03052937_RS17545 or ECP03052937_RS01385) or ECP03052937_RS13290

8. Transketolase, EC 2.2.1.1
   D-Erythrose 4-phosphate + D-xylulose 5-phosphate(2-) <-> D-Fructose 6-phosphate + Glyceraldehyde 3-phosphate  (cytosol)
   Genes: 1116095.3.2958_42.peg or 1116095.3.3475_42.peg

9. Transketolase, EC 2.2.1.1
   alpha-D-Ribose 5-phosphate + D-xylulose 5-phosphate(2-) <-> Glyceraldehyde 3-phosphate + Sedoheptulose 7-phosphate  (cytosol)
   Genes: 1116095.3.2958_42.peg or 1116095.3.3475_42.peg

10. ATPSedoheptulose 7-phosphate 1-phosphotransferase, EC 2.7.1.11
   ATP + Sedoheptulose 7-phosphate -> ADP + H+ + Sedoheptulose 1,7-bisphosphate  (cytosol)
   Genes: ECP03052937_RS23185

11. Phosphogluconate Dehydrogenase, EC 1.1.1.351, 1.1.1.44
   6-Phospho-D-gluconate + NADP+ -> CO2 + NADPH + D-ribulose 5-phosphate(2-)  (cytosol)
   Genes: 1116095.3.2543_18.peg

12. Ribulose 5-Phosphate 3-Epimerase, EC 5.1.3.1
   D-ribulose 5-phosphate(2-) <-> D-xylulose 5-phosphate(2-)  (cytosol)
   Genes: ECP03052937_RS20255

13. Ribose-5-Phosphate Isomerase, EC 5.3.1.6
   alpha-D-Ribose 5-phosphate <-> D-ribulose 5-phosphate(2-)  (cytosol)
   Genes: 1116095.3.4755_40.peg

14. Deoxyribokinase, EC 2.7.1.15
   ATP + 2-deoxy-D-ribose -> 2-deoxy-D-ribose 5-phosphate(2-) + ADP + H+  (cytosol)
   Genes: ECP03052937_RS22320

15. 2-Deoxy-D-Ribose 1-Phosphate 1, 5-Phosphomutase Ec:5.4.2.7
   2-Deoxy-D-ribose 1-phosphate <-> 2-deoxy-D-ribose 5-phosphate(2-)  (cytosol)
   Genes: ECP03052937_RS26260

16. beta-D-Glucose-6-phosphateNADP+ 1-oxoreductase, EC 1.1.1.49
   beta-D-glucose 6-phosphate + NADP+ <-> 6-phospho-D-glucono-1,5-lactone + H+ + NADPH  (cytosol)
   Genes: 1116095.3.2361_46.peg

17. 6-Phosphogluconolactonase, EC 3.1.1.31
   6-phospho-D-glucono-1,5-lactone + H2O -> 6-Phospho-D-gluconate + H+  (cytosol)
   Genes: 1116095.3.1054_32.peg

18. glucose 6-phosphate dehydrogenase
   D-Glucose 6-phosphate + NADP+ -> 6-phospho-D-glucono-1,5-lactone + H+ + NADPH  (cytosol)
   Genes: 1116095.3.2361_46.peg

19. Glucose dehydrogenase (ubiquinone-8 as acceptor), periplasmatic
   D-glucose [periplasm] + H2O [periplasm] + Ubiquinone-8 [cytosol] -> D-gluconate [periplasm] + H+ [periplasm] + Ubiquinol-8 [cytosol]

20. beta-D-Glucose:quinone 1-oxoreductase (menaquinone)
   beta D-glucose + Menaquinone 8 <-> Gluconolactone + Menaquinol 8  (cytosol)
   Genes: 1116095.3.436_17.peg

21. beta-D-Glucose:quinone 1-oxoreductase (ubiquinone), irreversible
   beta D-glucose + Ubiquinone-8 -> Gluconolactone + Ubiquinol-8  (cytosol)
   Genes: 1116095.3.436_17.peg

22. L-idonate 5-dehydrogenase, EC 1.1.1.264
   5-Dehydro-D-gluconate + H+ + NADH <-> L-Idonate + NAD+  (cytosol)

23. Phosphopentomutase, EC 5.4.2.-, 5.4.2.2, 5.4.2.7
   alpha-D-Ribose 1-phosphate <-> alpha-D-Ribose 5-phosphate  (cytosol)
   Genes: ECP03052937_RS26260

24. Phosphoribosylpyrophosphate Synthetase, EC 2.7.6.1
   ATP + alpha-D-Ribose 5-phosphate <-> AMP + H+ + 5-Phospho-alpha-D-ribose 1-diphosphate  (cytosol)
   Genes: ECP03052937_RS08620

25. Ribokinase, EC 2.7.1.15
   ATP + D-ribose -> ADP + H+ + alpha-D-Ribose 5-phosphate  (cytosol)
   Genes: ECP03052937_RS22320

26. D-Ribulokinase, EC 2.7.1.47
   ATP + D-ribulose -> ADP + H+ + D-ribulose 5-phosphate(2-)  (cytosol)
   Genes: ECP03052937_RS01995 or ECP03052937_RS16835

27. L-ribulokinase (L-ribulose), EC 2.7.1.16
   ATP + L-Ribulose -> ADP + H+ + L-Ribulose 5-phosphate  (cytosol)
   Genes: ECP03052937_RS01995

28. Xylulokinase, EC 2.7.1.17
   ATP + D-xylulose -> ADP + H+ + D-xylulose 5-phosphate(2-)  (cytosol)
   Genes: ECP03052937_RS21265

Subsystem: Pentose phosphate pathway